Thiamine metabolism in Limosilactobacillus oris
Subsystem of Lactobacillus oris strain J-1 (Tjmoutinho/Lactobacillus), a genome-scale metabolic model of Limosilactobacillus oris. It holds 8 reactions and 11 genes.
The model file names no subsystems; reactions are grouped by the subsystem or pathway that their identifiers have in BiGG, VMH, KEGG or MetaCyc, so a group may be only a fragment of its pathway.

- ATP + Thiamin <-> AMP + TPP + H+ in the cytosol. ATP:thiamine diphosphotransferase (EC 2.7.6.2), encoded by 1632_._6_._peg_._2606 or 1632_._6_._peg_._302.
- ATP + H+ + Thiamine phosphate <-> ADP + TPP in the cytosol. ATP:thiamin-phosphate phosphotransferase (EC 2.7.4.16), encoded by 1632_._6_._peg_._2661.
- H2O + Thiamin -> H+ + Toxopyrimidine + 4-Methyl-5--2-hydroxyethyl-thiazole in the cytosol. Thiamin hydrolase (EC 3.5.99.2), encoded by 1632_._6_._peg_._1531.
- ATP + Toxopyrimidine <-> ADP + H+ + 4-Amino-5-phosphomethyl-2-methylpyrimidine in the cytosol. ATP:4-amino-5-hydroxymethyl-2-methylpyrimidine 5-phosphotransferase (EC 2.7.1.49), encoded by 1632_._6_._peg_._3084 or 1632_._6_._peg_._3086 or 1632_._6_._peg_._3308.
- ATP + H+ + 4-Amino-5-phosphomethyl-2-methylpyrimidine <-> ADP + 4-Amino-2-methyl-5-diphosphomethylpyrimidine in the cytosol. ATP:4-amino-2-methyl-5-phosphomethylpyrimidine phosphotransferase (EC 2.7.4.7), encoded by 1632_._6_._peg_._3084 or 1632_._6_._peg_._3086 or 1632_._6_._peg_._3308.
- 4-Methyl-5--2-phosphoethyl-thiazole + 4-Amino-2-methyl-5-diphosphomethylpyrimidine <-> PPi + Thiamine phosphate in the cytosol. 2-methyl-4-amino-5-hydroxymethylpyrimidine-diphosphate:4-methyl-5-(2-phosphoethyl)-thiazole 2-methyl-4-aminopyridine-5-methenyltransferase (EC 2.5.1.3), encoded by 1632_._6_._peg_._3085.
- ATP + 4-Methyl-5--2-hydroxyethyl-thiazole <-> ADP + H+ + 4-Methyl-5--2-phosphoethyl-thiazole in the cytosol. ATP:4-methyl-5-(2-hydroxyethyl)-thiazole 2-phosphotransferase (EC 2.7.1.50), encoded by 1632_._6_._peg_._3083.
- Pyruvate + H+ + Glyceraldehyde3-phosphate -> CO2 + 1-deoxy-D-xylulose5-phosphate in the cytosol. 1-Deoxy-D-xylulose-5-phosphate pyruvate-lyase (carboxylating) (EC 2.2.1.7), encoded by 1632_._6_._peg_._282 or 1632_._6_._peg_._2874.